Lipopolysaccharide biosynthesis in Escherichia coli E1520
Subsystem of AGORA2 Escherichia coli E1520, a genome-scale metabolic model of Escherichia coli E1520, version 2.01. It holds 31 reactions and 34 genes.

- hydrogenphosphate + Sucrose ⇌ D-Fructose + D-Glucose 1-phosphate in the cytosol. Glucosyltransferase IV, reversible (EC 2.4.1.-), encoded by WP_000810497.1.
- D-Arabinose 5-phosphate + Water + Phosphoenolpyruvate ⇌ 3-Deoxy-D-manno-octulosonate 8-phosphate + hydrogenphosphate in the cytosol. 3-deoxy-D-manno-octulosonic-acid 8-phosphate synthease, reversible (EC 2.5.1.55), encoded by ERCG_RS17615.
- Water + 3-Deoxy-D-manno-octulosonate 8-phosphate → 3-Deoxy-D-manno-2-octulosonate + hydrogenphosphate in the cytosol. 3-deoxy-manno-octulosonate-8-phosphatase (EC 3.1.3.45), encoded by ERCG_RS10180.
- CTP + 3-Deoxy-D-manno-2-octulosonate → CMP-3-deoxy-D-manno-octulosonate + Diphosphate in the cytosol. 3-deoxy-manno-octulosonate cytidylyltransferase (EC 2.7.7.38), encoded by (ERCG_RS18930 or WP_000011603.1) or (ERCG_RS16560 or ERCG_RS04755 or WP_000922446.1).
- CMP-3-deoxy-D-manno-octulosonate + KDO-lipid IV(A) ⇌ CMP + proton + KDO(2)-lipid IV(A) in the cytosol. 3-deoxy-D-manno-octulosonic acid transferase (EC 2.4.99.13), no gene assigned.
- Dodecanoyl-ACP (n-C12:0ACP) + KDO(2)-lipid IV(A) → acyl carrier protein + KDO(2)-lipid IV(A) with laurate in the cytosol. Endotoxin Synthesis (lauroyl transferase) (EC 2.3.1.-), encoded by ERCG_RS11550 or ERCG_RS18295 or ERCG_RS14510.
- KDO(2)-lipid IV(A) with laurate + Myristoyl-ACP (n-C14:0ACP) → acyl carrier protein + KDO(2)-lipid (A) in the cytosol. Endotoxin Synthesis (myristoyl transferase) (EC 2.3.1.-), encoded by WP_001295501.1.
- ADP-L-glycero-D-manno-heptose + KDO(2)-lipid (A) → ADP + proton + heptosyl-kdo2-lipidA in the cytosol. heptosyltransferase I (LPS core synthesis) (EC 2.4.1.-), encoded by ERCG_RS03970.
- ADP-L-glycero-D-manno-heptose + heptosyl-kdo2-lipidA → ADP + proton + heptosyl-heptosyl-kdo2-lipidA in the cytosol. heptosyltransferase II (LPS core synthesis) (EC 2.4.1.-), encoded by ERCG_RS03965.
- ATP + heptosyl-heptosyl-kdo2-lipidA → ADP + proton + phospho-heptosyl-heptosyl-kdo2-lipidA in the cytosol. LPS heptose kinase I (LPS core synthesis) (EC 2.7.1.166), encoded by ERCG_RS04010.
- ADP-L-glycero-D-manno-heptose + phospho-heptosyl-heptosyl-kdo2-lipidA → ADP + proton + heptosyl-phospho-heptosyl-heptosyl-kdo2-lipidA in the cytosol. heptosyltransferase III (LPS core synthesis) (EC 2.4.1.-), encoded by ERCG_RS04020.
- ATP + heptosyl-phospho-heptosyl-heptosyl-kdo2-lipidA → ADP + proton + phospho-heptosyl-phospho-heptosyl-heptosyl-kdo2-lipidA in the cytosol. LPS heptose kinase II (LPS core synthesis) (EC 2.7.1.167), encoded by ERCG_RS03985.
- CMP-3-deoxy-D-manno-octulosonate + phospho-heptosyl-phospho-heptosyl-heptosyl-kdo2-lipidA → CMP + proton + kdo-phospho-heptosyl-phospho-heptosyl-heptosyl-kdo2-lipidA in the cytosol. 3-deoxy-D-manno-octulosonic acid transferase III (LPS core biosynthesis) (EC 2.4.99.12), encoded by ERCG_RS03980.
- dTDP-L-rhamnose + kdo-phospho-heptosyl-phospho-heptosyl-heptosyl-kdo2-lipidA → dTDP + proton + inner core oligosaccharide lipid A (E coli) in the cytosol. rhamnosyltransferase I (LPS core biosynthesis) (EC 2.4.1.-), no gene assigned.
- inner core oligosaccharide lipid A (E coli) + UDPglucose → glucosyl-inner core oligosaccharide lipid A + proton + UDP in the cytosol. glucosyltransferase I (LPS core synthesis) (EC 2.4.1.-), encoded by ERCG_RS04015.
- glucosyl-inner core oligosaccharide lipid A + UDPglucose → galactosyl-glucosyl-inner core oligosaccharide lipid A + proton + UDP in the cytosol. galactosyltransferase I (LPS core synthesis) (EC 2.4.1.-), encoded by ERCG_RS04000.
- galactosyl-glucosyl-inner core oligosaccharide lipid A + UDPglucose → glucosyl-galactosyl-glucosyl-inner core oligosaccharide lipid A + proton + UDP in the cytosol. glucosyltransferase II (LPS core synthesis) (EC 2.4.1.-), encoded by ERCG_RS04005.
- glucosyl-galactosyl-glucosyl-inner core oligosaccharide lipid A + UDPglucose → glucosyl-glucosyl-galactosyl-glucosyl-inner core oligosaccharide lipid A + proton + UDP in the cytosol. glucosyltransferase III (LPS core synthesis) (EC 2.4.1.-), no gene assigned.
- ADP-L-glycero-D-manno-heptose + glucosyl-glucosyl-galactosyl-glucosyl-inner core oligosaccharide lipid A → ADP + core oligosaccharide lipid A + proton in the cytosol. heptosyltransferase IV (LPS core synthesis) (EC 2.4.1.56), encoded by ERCG_RS0124400.
- CMP-3-deoxy-D-manno-octulosonate + 2,3,23-Tetrakis(beta-hydroxymyristoyl)-D-glucosaminyl-1,6-beta-D-glucosamine 1,4-bisphosphate → CMP + proton + KDO-lipid IV(A) in the cytosol. 3-deoxy-D-manno-octulosonic acid transferase (EC 2.4.99.12), no gene assigned.
- Sedoheptulose 7-phosphate ⇌ D-Glycero-D-manno-heptose 7-phosphate in the cytosol. sedoheptulose 7-phosphate isomerase (reversible) (EC 5.3.1.-), no gene assigned.
- ATP + D-Glycero-D-manno-heptose 7-phosphate → ADP + D-Glycero-D-manno-heptose 1,7-bisphosphate + proton in the cytosol. D-glycero-D-manno-heptose 7-phosphate kinase (EC 2.7.1.167, 2.7.7.70), no gene assigned.
- D-Glycero-D-manno-heptose 1,7-bisphosphate + Water → D-Glycero-D-manno-heptose 1-phosphate + hydrogenphosphate in the cytosol. D-glycero-D-manno-heptose 1,7-bisphosphate phosphatase (EC 3.1.3.82, 3.1.3.83), encoded by ERCG_RS04625 or WP_001299673.1.
- ATP + D-Glycero-D-manno-heptose 1-phosphate + proton → ADP-D-glycero-D-manno-heptose + Diphosphate in the cytosol. D-glycero-D-manno-hepose 1-phosphate adenyltransferase (EC 2.7.1.167, 2.7.7.70), no gene assigned.
- ADP-D-glycero-D-manno-heptose → ADP-L-glycero-D-manno-heptose in the cytosol. ADP-D-glycero-D-manno-heptose epimerase (EC 5.1.3.20), encoded by ERCG_RS03960.
- dTDP-4-dehydro-6-deoxy-L-mannose(2-) + proton + Nicotinamide adenine dinucleotide phosphate - reduced ⇌ dTDP-L-rhamnose + Nicotinamide adenine dinucleotide phosphate in the cytosol. dTDP-4-dehydrorhamnose reductase, reversible (EC 1.1.1.133), encoded by ERCG_RS13550 or ERCG_RS13550.
- Water + UDP-3-O-(3-hydroxytetradecanoyl)-N-acetylglucosamine → Acetate + UDP-3-O-(3-hydroxytetradecanoyl)-D-glucosamine in the cytosol. UDP-3-O-acetylglucosamine deacetylase (EC 3.5.1.108), encoded by WP_000595482.1 or ERCG_RS05145.
- (R)-3-Hydroxytetradecanoyl-[acyl-carrier protein] + UDP-3-O-(3-hydroxytetradecanoyl)-D-glucosamine → acyl carrier protein + proton + UDP-2,3-bis(3-hydroxytetradecanoyl)glucosamine in the cytosol. UDP-3-O-(3-hydroxymyristoyl)glucosamine acyltransferase (EC 2.3.1.191), encoded by ERCG_RS04735.
- 2,3-Bis(3-hydroxytetradecanoyl)-beta-D-glucosaminyl 1-phosphate + UDP-2,3-bis(3-hydroxytetradecanoyl)glucosamine → proton + Lipid A Disaccharide + UDP in the cytosol. Lipid A disaccaride synthase (EC 2.4.1.182), encoded by ERCG_RS04720 or WP_000139671.1.
- ATP + Lipid A Disaccharide → ADP + proton + 2,3,23-Tetrakis(beta-hydroxymyristoyl)-D-glucosaminyl-1,6-beta-D-glucosamine 1,4-bisphosphate in the cytosol. Tetraacyldisaccharide 4kinase (EC 2.7.1.130), encoded by WP_000570539.1 or ERCG_RS18945.
- Water + UDP-2,3-bis(3-hydroxytetradecanoyl)glucosamine → 2 proton + 2,3-Bis(3-hydroxytetradecanoyl)-beta-D-glucosaminyl 1-phosphate + UMP in the cytosol. UDP-sugar hydrolase (EC 3.6.1.45), encoded by ERCG_RS21030.